A KEGG organism pathway
Organism: Klebsiella pasteurii (Prokaryotes > Bacteria > Enterobacteria > Klebsiella) (part 1 of 3)
Derived from the reference map by orthology, which does not show that the pathway is active here.

## Reaction sequence 1
1) L-Glutamate <=> L-Glutamyl-tRNA(Glu). tRNA(Glu) + L-Glutamate + ATP <=> L-Glutamyl-tRNA(Glu) + Diphosphate + AMP (R05578, EC 6.1.1.17). Catalysed by glutamyl-tRNA synthetase: gltX (LUW96_27430).
2) L-Glutamyl-tRNA(Glu) <=> (S)-4-Amino-5-oxopentanoate. L-Glutamyl-tRNA(Glu) + NADPH + H+ <=> (S)-4-Amino-5-oxopentanoate + tRNA(Glu) + NADP+ (R04109, EC 1.2.1.70). Catalysed by glutamyl-tRNA reductase: hemA (LUW96_23860).
3) (S)-4-Amino-5-oxopentanoate <=> 5-Aminolevulinate. 5-Aminolevulinate <=> (S)-4-Amino-5-oxopentanoate (R02272, EC 5.4.3.8). Catalysed by glutamate-1-semialdehyde 2,1-aminomutase: hemL (LUW96_11580).
4) 5-Aminolevulinate <=> Porphobilinogen. 2 5-Aminolevulinate <=> Porphobilinogen + 2 H2O (R00036, EC 4.2.1.24). Catalysed by porphobilinogen synthase: hemB (LUW96_12565).
5) Porphobilinogen <=> Hydroxymethylbilane. 4 Porphobilinogen + H2O <=> Hydroxymethylbilane + 4 Ammonia (R00084, EC 2.5.1.61). Catalysed by hydroxymethylbilane synthase: hemC (LUW96_07615).
6) Hydroxymethylbilane <=> Uroporphyrinogen III. Hydroxymethylbilane <=> Uroporphyrinogen III + H2O (R03165, EC 4.2.1.75). Catalysed by uroporphyrinogen-III synthase: hemD (LUW96_07610).
7) Uroporphyrinogen III <=> Coproporphyrinogen III. Uroporphyrinogen III <=> Coproporphyrinogen III + 4 CO2 (R03197, EC 4.1.1.37). Catalysed by uroporphyrinogen decarboxylase: hemE (LUW96_08040).
8) Coproporphyrinogen III <=> Protoporphyrinogen IX. Coproporphyrinogen III + Oxygen <=> Protoporphyrinogen IX + 2 CO2 + 2 H2O (R03220, EC 1.3.3.3). Catalysed by coproporphyrinogen III oxidase: hemF (LUW96_27595). Alternatively: Coproporphyrinogen III + 2 S-Adenosyl-L-methionine <=> Protoporphyrinogen IX + 2 CO2 + 2 L-Methionine + 2 5'-Deoxyadenosine (R06895, EC 1.3.98.3). Catalysed by oxygen-independent coproporphyrinogen III oxidase: hemN (LUW96_06855).
9) Protoporphyrinogen IX <=> Protoporphyrin. Protoporphyrinogen IX + 3 Quinone <=> Protoporphyrin + 3 Hydroquinone (R09489, EC 1.3.5.3). Catalysed by menaquinone-dependent protoporphyrinogen oxidase: hemG (LUW96_07865).
10) Protoporphyrin <=> Heme. Protoporphyrin + Fe2+ <=> Heme + 2 H+ (R00310, EC 4.98.1.1). Catalysed by protoporphyrin/coproporphyrin ferrochelatase: hemH (LUW96_13385).

## Reaction sequence 2
1) Pyruvate <=> (S)-2-Acetolactate. (S)-2-Acetolactate + CO2 <=> 2 Pyruvate (R00226, EC 2.2.1.6). Catalysed by acetolactate synthase I/II/III large subunit: LUW96_02515, ilvB (LUW96_06345), ilvG (LUW96_07420), ilvI (LUW96_11140), alsS (LUW96_23165); acetolactate synthase I/III small subunit: ilvN (LUW96_06340), ilvN (LUW96_11145); acetolactate synthase II small subunit: ilvM (LUW96_07425).
2) (S)-2-Acetolactate <=> 3-Hydroxy-3-methyl-2-oxobutanoic acid (R05071, EC 1.1.1.86). Catalysed by ketol-acid reductoisomerase: ilvC (LUW96_07450).
3) 3-Hydroxy-3-methyl-2-oxobutanoic acid <=> (R)-2,3-Dihydroxy-3-methylbutanoate. (R)-2,3-Dihydroxy-3-methylbutanoate + NADP+ <=> 3-Hydroxy-3-methyl-2-oxobutanoic acid + NADPH + H+ (R04440, EC 1.1.1.86). Catalysed by ketol-acid reductoisomerase: ilvC.
Alternative to steps 2-3: (S)-2-Acetolactate => (R)-2,3-Dihydroxy-3-methylbutanoate. (R)-2,3-Dihydroxy-3-methylbutanoate + NADP+ <=> (S)-2-Acetolactate + NADPH + H+ (R04439, EC 1.1.1.86). Catalysed by ketol-acid reductoisomerase: ilvC.
4) (R)-2,3-Dihydroxy-3-methylbutanoate <=> 3-Methyl-2-oxobutanoic acid. (R)-2,3-Dihydroxy-3-methylbutanoate <=> 3-Methyl-2-oxobutanoic acid + H2O (R04441, EC 4.2.1.9). Catalysed by dihydroxy-acid dehydratase: ilvD (LUW96_07435).
5) 3-Methyl-2-oxobutanoic acid <=> L-Valine. L-Valine + 2-Oxoglutarate <=> 3-Methyl-2-oxobutanoic acid + L-Glutamate (R01214, EC 2.6.1.42). Catalysed by branched-chain amino acid aminotransferase: LUW96_07430.
6) New starting compound: 2-Oxobutanoate <=> (S)-2-Aceto-2-hydroxybutanoate. Pyruvate + 2-Oxobutanoate <=> (S)-2-Aceto-2-hydroxybutanoate + CO2 (R08648, EC 2.2.1.6). Catalysed by acetolactate synthase I/II/III large subunit: LUW96_02515, ilvB, ilvG, ilvI, alsS; acetolactate synthase I/III small subunit: ilvN; acetolactate synthase II small subunit: ilvM.
7) (S)-2-Aceto-2-hydroxybutanoate <=> (R)-3-Hydroxy-3-methyl-2-oxopentanoate (R05069, EC 1.1.1.86). Catalysed by ketol-acid reductoisomerase: ilvC.
8) (R)-3-Hydroxy-3-methyl-2-oxopentanoate <=> (R)-2,3-Dihydroxy-3-methylpentanoate. (R)-2,3-Dihydroxy-3-methylpentanoate + NADP+ <=> (R)-3-Hydroxy-3-methyl-2-oxopentanoate + NADPH + H+ (R05068, EC 1.1.1.86). Catalysed by ketol-acid reductoisomerase: ilvC.
9) (R)-2,3-Dihydroxy-3-methylpentanoate <=> (S)-3-Methyl-2-oxopentanoic acid. (R)-2,3-Dihydroxy-3-methylpentanoate <=> (S)-3-Methyl-2-oxopentanoic acid + H2O (R05070, EC 4.2.1.9). Catalysed by dihydroxy-acid dehydratase: ilvD.
10) (S)-3-Methyl-2-oxopentanoic acid <=> L-Isoleucine. L-Isoleucine + 2-Oxoglutarate <=> (S)-3-Methyl-2-oxopentanoic acid + L-Glutamate (R02199, EC 2.6.1.42). Catalysed by branched-chain amino acid aminotransferase: LUW96_07430.

## Reaction sequence 3
1) 5-Phospho-alpha-D-ribose 1-diphosphate <=> 1-(5-Phospho-D-ribosyl)-ATP. 1-(5-Phospho-D-ribosyl)-ATP + Diphosphate <=> ATP + 5-Phospho-alpha-D-ribose 1-diphosphate (R01071, EC 2.4.2.17). Catalysed by ATP phosphoribosyltransferase: hisG (LUW96_25580).
2) 1-(5-Phospho-D-ribosyl)-ATP <=> Phosphoribosyl-AMP. 1-(5-Phospho-D-ribosyl)-ATP + H2O <=> Phosphoribosyl-AMP + Diphosphate (R04035, EC 3.6.1.31). Catalysed by phosphoribosyl-AMP cyclohydrolase / phosphoribosyl-ATP pyrophosphohydrolase: hisIE (LUW96_25615).
3) Phosphoribosyl-AMP <=> 5-(5-Phospho-D-ribosylaminoformimino)-1-(5-phosphoribosyl)-imidazole-4-carboxamide. Phosphoribosyl-AMP + H2O <=> 5-(5-Phospho-D-ribosylaminoformimino)-1-(5-phosphoribosyl)-imidazole-4-carboxamide (R04037, EC 3.5.4.19). Catalysed by phosphoribosyl-AMP cyclohydrolase / phosphoribosyl-ATP pyrophosphohydrolase: hisIE.
4) 5-(5-Phospho-D-ribosylaminoformimino)-1-(5-phosphoribosyl)-imidazole-4-carboxamide <=> N-(5'-Phospho-D-1'-ribulosylformimino)-5-amino-1-(5''-phospho-D-ribosyl)-4-imidazolecarboxamide (R04640, EC 5.3.1.16). Catalysed by phosphoribosylformimino-5-aminoimidazole carboxamide ribotide isomerase: hisA (LUW96_25605).
5) N-(5'-Phospho-D-1'-ribulosylformimino)-5-amino-1-(5''-phospho-D-ribosyl)-4-imidazolecarboxamide <=> D-erythro-1-(Imidazol-4-yl)glycerol 3-phosphate. N-(5'-Phospho-D-1'-ribulosylformimino)-5-amino-1-(5''-phospho-D-ribosyl)-4-imidazolecarboxamide + L-Glutamine <=> D-erythro-1-(Imidazol-4-yl)glycerol 3-phosphate + 1-(5'-Phosphoribosyl)-5-amino-4-imidazolecarboxamide + L-Glutamate (R04558, EC 4.3.2.10). Catalysed by imidazole glycerol-phosphate synthase subunit HisF: hisF (LUW96_25610); imidazole glycerol-phosphate synthase subunit HisH: hisH (LUW96_25600).
6) D-erythro-1-(Imidazol-4-yl)glycerol 3-phosphate <=> 3-(Imidazol-4-yl)-2-oxopropyl phosphate. D-erythro-1-(Imidazol-4-yl)glycerol 3-phosphate <=> 3-(Imidazol-4-yl)-2-oxopropyl phosphate + H2O (R03457, EC 4.2.1.19). Catalysed by imidazoleglycerol-phosphate dehydratase / histidinol-phosphatase: hisB (LUW96_25595).
7) 3-(Imidazol-4-yl)-2-oxopropyl phosphate <=> L-Histidinol phosphate. L-Histidinol phosphate + 2-Oxoglutarate <=> 3-(Imidazol-4-yl)-2-oxopropyl phosphate + L-Glutamate (R03243, EC 2.6.1.9). Catalysed by histidinol-phosphate aminotransferase: hisC (LUW96_25590).
8) L-Histidinol phosphate <=> L-Histidinol. L-Histidinol phosphate + H2O <=> L-Histidinol + Orthophosphate (R03013, EC 3.1.3.15). Catalysed by imidazoleglycerol-phosphate dehydratase / histidinol-phosphatase: hisB.
9) L-Histidinol <=> L-Histidinal. L-Histidinol + NAD+ <=> L-Histidinal + NADH + H+ (R03012, EC 1.1.1.23). Catalysed by histidinol dehydrogenase: hisD (LUW96_25585).
10) L-Histidinal <=> L-Histidine. L-Histidinal + H2O + NAD+ <=> L-Histidine + NADH + H+ (R01163, EC 1.1.1.23). Catalysed by histidinol dehydrogenase: hisD.

## Reaction sequence 4
1) GTP <=> 2,5-Diamino-6-(5-phospho-D-ribosylamino)pyrimidin-4(3H)-one. GTP + 4 H2O <=> Formate + 2,5-Diamino-6-(5-phospho-D-ribosylamino)pyrimidin-4(3H)-one + 2 Orthophosphate (R00425, EC 3.5.4.25). Catalysed by GTP cyclohydrolase II: ribA (LUW96_18775).
2) 2,5-Diamino-6-(5-phospho-D-ribosylamino)pyrimidin-4(3H)-one <=> 5-Amino-6-(5'-phosphoribosylamino)uracil. 2,5-Diamino-6-(5-phospho-D-ribosylamino)pyrimidin-4(3H)-one + H2O <=> 5-Amino-6-(5'-phosphoribosylamino)uracil + Ammonia (R03459, EC 3.5.4.26). Catalysed by diaminohydroxyphosphoribosylaminopyrimidine deaminase / 5-amino-6-(5-phosphoribosylamino)uracil reductase: ribD (LUW96_12825).
3) 5-Amino-6-(5'-phosphoribosylamino)uracil <=> 5-Amino-6-(5'-phospho-D-ribitylamino)uracil. 5-Amino-6-(5'-phospho-D-ribitylamino)uracil + NADP+ <=> 5-Amino-6-(5'-phosphoribosylamino)uracil + NADPH + H+ (R03458, EC 1.1.1.193). Catalysed by diaminohydroxyphosphoribosylaminopyrimidine deaminase / 5-amino-6-(5-phosphoribosylamino)uracil reductase: ribD.
4) 5-Amino-6-(5'-phospho-D-ribitylamino)uracil <=> 5-Amino-6-(1-D-ribitylamino)uracil. 5-Amino-6-(5'-phospho-D-ribitylamino)uracil + H2O <=> 5-Amino-6-(1-D-ribitylamino)uracil + Orthophosphate (R07280, EC 3.1.3.104). Catalysed by FMN hydrolase / 5-amino-6-(5-phospho-D-ribitylamino)uracil phosphatase: LUW96_16395; FMN hydrolase / 5-amino-6-(5-phospho-D-ribitylamino)uracil phosphatase: yigB (LUW96_07675).
5) New starting compound: D-Ribulose 5-phosphate <=> L-3,4-Dihydroxybutan-2-one 4-phosphate. D-Ribulose 5-phosphate <=> L-3,4-Dihydroxybutan-2-one 4-phosphate + Formate (R07281, EC 4.1.99.12). Catalysed by 3,4-dihydroxy 2-butanone 4-phosphate synthase: ribB (LUW96_02955).
6) 5-Amino-6-(1-D-ribitylamino)uracil + L-3,4-Dihydroxybutan-2-one 4-phosphate <=> 6,7-Dimethyl-8-(D-ribityl)lumazine. 5-Amino-6-(1-D-ribitylamino)uracil + L-3,4-Dihydroxybutan-2-one 4-phosphate <=> 6,7-Dimethyl-8-(D-ribityl)lumazine + 2 H2O + Orthophosphate (R04457, EC 2.5.1.78). Catalysed by 6,7-dimethyl-8-ribityllumazine synthase: ribE (LUW96_12830).
7) 6,7-Dimethyl-8-(D-ribityl)lumazine <=> Riboflavin. 2 6,7-Dimethyl-8-(D-ribityl)lumazine <=> Riboflavin + 5-Amino-6-(1-D-ribitylamino)uracil (R00066, EC 2.5.1.9). Catalysed by riboflavin synthase: LUW96_22900.
8) Riboflavin <=> FMN. ATP + Riboflavin <=> ADP + FMN (R00549, EC 2.7.1.26). Catalysed by riboflavin kinase / FMN adenylyltransferase: ribF (LUW96_10800).
9) FMN <=> FAD. ATP + FMN <=> Diphosphate + FAD (R00161, EC 2.7.7.2). Catalysed by riboflavin kinase / FMN adenylyltransferase: ribF.

## Reaction sequence 5
1) Chorismate <=> Isochorismate (R01717, EC 5.4.4.2). Catalysed by isochorismate synthase: entC (LUW96_14645); menaquinone-specific isochorismate synthase: menF (LUW96_26920).
2) Isochorismate <=> 2-Succinyl-5-enolpyruvyl-6-hydroxy-3-cyclohexene-1-carboxylate. Isochorismate + 2-Oxoglutarate <=> 2-Succinyl-5-enolpyruvyl-6-hydroxy-3-cyclohexene-1-carboxylate + CO2 (R08165, EC 2.2.1.9). Catalysed by 2-succinyl-5-enolpyruvyl-6-hydroxy-3-cyclohexene-1-carboxylate synthase: menD (LUW96_26915).
3) 2-Succinyl-5-enolpyruvyl-6-hydroxy-3-cyclohexene-1-carboxylate <=> (1R,6R)-6-Hydroxy-2-succinylcyclohexa-2,4-diene-1-carboxylate. 2-Succinyl-5-enolpyruvyl-6-hydroxy-3-cyclohexene-1-carboxylate <=> (1R,6R)-6-Hydroxy-2-succinylcyclohexa-2,4-diene-1-carboxylate + Pyruvate (R08166, EC 4.2.99.20). Catalysed by 2-succinyl-6-hydroxy-2,4-cyclohexadiene-1-carboxylate synthase: menH (LUW96_26910).
4) (1R,6R)-6-Hydroxy-2-succinylcyclohexa-2,4-diene-1-carboxylate <=> 2-Succinylbenzoate. 2-Succinylbenzoate + H2O <=> (1R,6R)-6-Hydroxy-2-succinylcyclohexa-2,4-diene-1-carboxylate (R04031, EC 4.2.1.113). Catalysed by o-succinylbenzoate synthase: menC (LUW96_26900).
5) 2-Succinylbenzoate <=> 2-Succinylbenzoyl-CoA. ATP + 2-Succinylbenzoate + CoA <=> AMP + Diphosphate + 2-Succinylbenzoyl-CoA (R04030, EC 6.2.1.26). Catalysed by o-succinylbenzoate---CoA ligase: menE (LUW96_26895).
6) 2-Succinylbenzoyl-CoA <=> 1,4-Dihydroxy-2-naphthoyl-CoA. 2-Succinylbenzoyl-CoA <=> 1,4-Dihydroxy-2-naphthoyl-CoA + H2O (R07263, EC 4.1.3.36). Catalysed by naphthoate synthase: menB (LUW96_26905).
7) 1,4-Dihydroxy-2-naphthoyl-CoA <=> 1,4-Dihydroxy-2-naphthoate. 1,4-Dihydroxy-2-naphthoyl-CoA + H2O <=> 1,4-Dihydroxy-2-naphthoate + CoA (R07262, EC 3.1.2.28). Catalysed by 1,4-dihydroxy-2-naphthoyl-CoA hydrolase: menI (LUW96_23465).
8) 1,4-Dihydroxy-2-naphthoate + all-trans-Polyprenyl diphosphate <=> Demethylmenaquinol. all-trans-Polyprenyl diphosphate + 1,4-Dihydroxy-2-naphthoate <=> Demethylmenaquinol + Diphosphate + CO2 (R10757, EC 2.5.1.74). Catalysed by 1,4-dihydroxy-2-naphthoate polyprenyltransferase: menA (LUW96_07185).
9) Demethylmenaquinol <=> Menaquinol. Demethylmenaquinol + S-Adenosyl-L-methionine <=> Menaquinol + S-Adenosyl-L-homocysteine (R09736, EC 2.1.1.163). Catalysed by demethylmenaquinone methyltransferase / 2-methoxy-6-polyprenyl-1,4-benzoquinol methylase: ubiE (LUW96_07785).

## Reaction sequence 6
1) Chorismate <=> 4-Hydroxybenzoate. 4-Hydroxybenzoate + Pyruvate <=> Chorismate (R01302, EC 4.1.3.40). Catalysed by chorismate lyase: ubiC (LUW96_08390).
2) 4-Hydroxybenzoate + all-trans-Polyprenyl diphosphate <=> 4-Hydroxy-3-polyprenylbenzoate. all-trans-Polyprenyl diphosphate + 4-Hydroxybenzoate <=> 4-Hydroxy-3-polyprenylbenzoate + Diphosphate (R05000, EC 2.5.1.39). Catalysed by 4-hydroxybenzoate polyprenyltransferase: ubiA (LUW96_08395).
3) 4-Hydroxy-3-polyprenylbenzoate <=> 2-Polyprenylphenol. 2-Polyprenylphenol + CO2 <=> 4-Hydroxy-3-polyprenylbenzoate (R04985, EC 4.1.1.98). Catalysed by 4-hydroxy-3-polyprenylbenzoate decarboxylase: ubiD (LUW96_07825); flavin prenyltransferase: LUW96_01090, LUW96_27180.
4) 2-Polyprenylphenol <=> 2-Polyprenyl-6-hydroxyphenol. 2-Polyprenylphenol + NADPH + H+ + Oxygen <=> 2-Polyprenyl-6-hydroxyphenol + NADP+ + H2O (R08768, EC 1.14.13.240). Catalysed by 2-polyprenylphenol 6-hydroxylase: ubiI (LUW96_02375).
5) 2-Polyprenyl-6-hydroxyphenol <=> 2-Polyprenyl-6-methoxyphenol. 2-Polyprenyl-6-hydroxyphenol + S-Adenosyl-L-methionine <=> 2-Polyprenyl-6-methoxyphenol + S-Adenosyl-L-homocysteine (R08769, EC 2.1.1.222). Catalysed by 2-polyprenyl-6-hydroxyphenyl methylase / 3-demethylubiquinone-9 3-methyltransferase: ubiG (LUW96_26780).
6) 2-Polyprenyl-6-methoxyphenol <=> 2-Methoxy-6-all-trans-polyprenyl-1,4-benzoquinol. 2-Polyprenyl-6-methoxyphenol + Oxygen <=> 2-Methoxy-6-all-trans-polyprenyl-1,4-benzoquinol + H2O (R12658, EC 1.14.13.-). Catalysed by 2-octaprenyl-6-methoxyphenol hydroxylase: ubiH (LUW96_02380).
7) 2-Methoxy-6-all-trans-polyprenyl-1,4-benzoquinol <=> 5-Methoxy-2-methyl-3-(all-trans-polyprenyl)benzene-1,4-diol. S-Adenosyl-L-methionine + 2-Methoxy-6-all-trans-polyprenyl-1,4-benzoquinol <=> S-Adenosyl-L-homocysteine + 5-Methoxy-2-methyl-3-(all-trans-polyprenyl)benzene-1,4-diol (R09737, EC 2.1.1.201). Catalysed by demethylmenaquinone methyltransferase / 2-methoxy-6-polyprenyl-1,4-benzoquinol methylase: ubiE.
8) 5-Methoxy-2-methyl-3-(all-trans-polyprenyl)benzene-1,4-diol <=> 3-Demethylubiquinol. 5-Methoxy-2-methyl-3-(all-trans-polyprenyl)benzene-1,4-diol + Reduced acceptor + Oxygen <=> 3-Demethylubiquinol + Acceptor + H2O (R12067, EC 1.14.99.60). Catalysed by 3-demethoxyubiquinol 3-hydroxylase: ubiF (LUW96_15030).
9) 3-Demethylubiquinol <=> Ubiquinol. S-Adenosyl-L-methionine + 3-Demethylubiquinol <=> S-Adenosyl-L-homocysteine + Ubiquinol (R12657, EC 2.1.1.64). Catalysed by 2-polyprenyl-6-hydroxyphenyl methylase / 3-demethylubiquinone-9 3-methyltransferase: ubiG.

## Reaction sequence 7
1) D-Glyceraldehyde 3-phosphate + Pyruvate <=> 1-Deoxy-D-xylulose 5-phosphate. Pyruvate + D-Glyceraldehyde 3-phosphate <=> 1-Deoxy-D-xylulose 5-phosphate + CO2 (R05636, EC 2.2.1.7). Catalysed by 1-deoxy-D-xylulose-5-phosphate synthase: dxs (LUW96_12855).
2) 1-Deoxy-D-xylulose 5-phosphate <=> 2-C-Methyl-D-erythritol 4-phosphate. 2-C-Methyl-D-erythritol 4-phosphate + NADP+ <=> 1-Deoxy-D-xylulose 5-phosphate + NADPH + H+ (R05688, EC 1.1.1.267). Catalysed by 1-deoxy-D-xylulose-5-phosphate reductoisomerase: ispC (LUW96_11665).
3) 2-C-Methyl-D-erythritol 4-phosphate <=> 4-(Cytidine 5'-diphospho)-2-C-methyl-D-erythritol. 2-C-Methyl-D-erythritol 4-phosphate + CTP <=> 4-(Cytidine 5'-diphospho)-2-C-methyl-D-erythritol + Diphosphate (R05633, EC 2.7.7.60). Catalysed by 2-C-methyl-D-erythritol 4-phosphate cytidylyltransferase: ispD (LUW96_01145).
4) 4-(Cytidine 5'-diphospho)-2-C-methyl-D-erythritol <=> 2-Phospho-4-(cytidine 5'-diphospho)-2-C-methyl-D-erythritol. 4-(Cytidine 5'-diphospho)-2-C-methyl-D-erythritol + ATP <=> 2-Phospho-4-(cytidine 5'-diphospho)-2-C-methyl-D-erythritol + ADP (R05634, EC 2.7.1.148). Catalysed by 4-diphosphocytidyl-2-C-methyl-D-erythritol kinase: ispE (LUW96_23870).
5) 2-Phospho-4-(cytidine 5'-diphospho)-2-C-methyl-D-erythritol <=> 2-C-Methyl-D-erythritol 2,4-cyclodiphosphate. 2-Phospho-4-(cytidine 5'-diphospho)-2-C-methyl-D-erythritol <=> 2-C-Methyl-D-erythritol 2,4-cyclodiphosphate + CMP (R05637, EC 4.6.1.12). Catalysed by 2-C-methyl-D-erythritol 2,4-cyclodiphosphate synthase: ispF (LUW96_01140).
6) 2-C-Methyl-D-erythritol 2,4-cyclodiphosphate <=> 1-Hydroxy-2-methyl-2-butenyl 4-diphosphate. 2-C-Methyl-D-erythritol 2,4-cyclodiphosphate + 2 Reduced ferredoxin <=> 1-Hydroxy-2-methyl-2-butenyl 4-diphosphate + H2O + 2 Oxidized ferredoxin (R08689, EC 1.17.7.1). Catalysed by (E)-4-hydroxy-3-methylbut-2-enyl-diphosphate synthase: ispG (LUW96_27950). Alternatively: 1-Hydroxy-2-methyl-2-butenyl 4-diphosphate + H2O + Oxidized flavodoxin <=> 2-C-Methyl-D-erythritol 2,4-cyclodiphosphate + Reduced flavodoxin (R10859, EC 1.17.7.3). Catalysed by (E)-4-hydroxy-3-methylbut-2-enyl-diphosphate synthase: ispG.
7) 1-Hydroxy-2-methyl-2-butenyl 4-diphosphate <=> Isopentenyl diphosphate. 1-Hydroxy-2-methyl-2-butenyl 4-diphosphate + 2 Reduced ferredoxin + 2 H+ <=> Isopentenyl diphosphate + 2 Oxidized ferredoxin + H2O (R05884, EC 1.17.7.4). Catalysed by 4-hydroxy-3-methylbut-2-en-1-yl diphosphate reductase: ispH (LUW96_10820).
8) Isopentenyl diphosphate <=> Dimethylallyl diphosphate (R01123, EC 5.3.3.2). Catalysed by isopentenyl-diphosphate Delta-isomerase: idi (LUW96_02245).

## Reaction sequence 8
1) L-Glutamyl-tRNA(Glu) <=> (S)-4-Amino-5-oxopentanoate. Reaction R04109 (hemA), as in step 2 of reaction sequence 1.
2) (S)-4-Amino-5-oxopentanoate <=> 5-Aminolevulinate. Reaction R02272 (hemL), as in step 3 of reaction sequence 1.
3) 5-Aminolevulinate <=> Porphobilinogen. Reaction R00036 (hemB), as in step 4 of reaction sequence 1.
4) Porphobilinogen <=> Hydroxymethylbilane. Reaction R00084 (hemC), as in step 5 of reaction sequence 1.
5) Hydroxymethylbilane <=> Uroporphyrinogen III. Reaction R03165 (hemD), as in step 6 of reaction sequence 1.
6) Uroporphyrinogen III <=> Precorrin 2. 2 S-Adenosyl-L-methionine + Uroporphyrinogen III <=> 2 S-Adenosyl-L-homocysteine + Precorrin 2 (R03194, EC 2.1.1.107). Catalysed by uroporphyrin-III C-methyltransferase / precorrin-2 dehydrogenase / sirohydrochlorin ferrochelatase: cysG (LUW96_01175), cysG (LUW96_04565); uroporphyrin-III C-methyltransferase: hemX (LUW96_07605).
7) Precorrin 2 <=> Sirohydrochlorin. Precorrin 2 + NAD+ <=> Sirohydrochlorin + NADH + H+ (R03947, EC 1.3.1.76). Catalysed by uroporphyrin-III C-methyltransferase / precorrin-2 dehydrogenase / sirohydrochlorin ferrochelatase: cysG.
8) Sirohydrochlorin <=> Siroheme. Siroheme + 2 H+ <=> Fe2+ + Sirohydrochlorin (R02864, EC 4.99.1.4). Catalysed by uroporphyrin-III C-methyltransferase / precorrin-2 dehydrogenase / sirohydrochlorin ferrochelatase: cysG.

## Reaction sequence 9
1) Phosphoenolpyruvate + D-Erythrose 4-phosphate <=> 2-Dehydro-3-deoxy-D-arabino-heptonate 7-phosphate. Phosphoenolpyruvate + D-Erythrose 4-phosphate + H2O <=> 2-Dehydro-3-deoxy-D-arabino-heptonate 7-phosphate + Orthophosphate (R01826, EC 2.5.1.54). Catalysed by 3-deoxy-7-phosphoheptulonate synthase: aroF (LUW96_00070), aroG (LUW96_15550), LUW96_21795, aroH (LUW96_23495).
2) 2-Dehydro-3-deoxy-D-arabino-heptonate 7-phosphate <=> 3-Dehydroquinate. 2-Dehydro-3-deoxy-D-arabino-heptonate 7-phosphate <=> 3-Dehydroquinate + Orthophosphate (R03083, EC 4.2.3.4). Catalysed by 3-dehydroquinate synthase: aroB (LUW96_04635).
3) 3-Dehydroquinate <=> 3-Dehydroshikimate. 3-Dehydroquinate <=> 3-Dehydroshikimate + H2O (R03084, EC 4.2.1.10). Catalysed by 3-dehydroquinate dehydratase I: aroD (LUW96_11095).
4) 3-Dehydroshikimate <=> Shikimate. Shikimate + NADP+ <=> 3-Dehydroshikimate + NADPH + H+ (R02413, EC 1.1.1.25). Catalysed by shikimate dehydrogenase: aroE (LUW96_04175), LUW96_08240.
5) Shikimate <=> Shikimate 3-phosphate. ATP + Shikimate <=> ADP + Shikimate 3-phosphate (R02412, EC 2.7.1.71). Catalysed by shikimate kinase: aroK (LUW96_04640), LUW96_06140, aroL (LUW96_12660).
6) Shikimate 3-phosphate <=> 5-O-(1-Carboxyvinyl)-3-phosphoshikimate. Phosphoenolpyruvate + Shikimate 3-phosphate <=> Orthophosphate + 5-O-(1-Carboxyvinyl)-3-phosphoshikimate (R03460, EC 2.5.1.19). Catalysed by 3-phosphoshikimate 1-carboxyvinyltransferase: aroA (LUW96_16730).
7) 5-O-(1-Carboxyvinyl)-3-phosphoshikimate <=> Chorismate. 5-O-(1-Carboxyvinyl)-3-phosphoshikimate <=> Chorismate + Orthophosphate (R01714, EC 4.2.3.5). Catalysed by chorismate synthase: aroC (LUW96_27270).

## Reaction sequence 10
1) Chorismate <=> Anthranilate. Chorismate + Ammonia <=> Anthranilate + Pyruvate + H2O (R00985, EC 4.1.3.27). Catalysed by anthranilate synthase component I: LUW96_18700; anthranilate synthase/phosphoribosyltransferase: trpD (LUW96_18695). Alternatively: Chorismate + L-Glutamine <=> Anthranilate + Pyruvate + L-Glutamate (R00986, EC 4.1.3.27). Catalysed by anthranilate synthase component I: LUW96_18700; anthranilate synthase/phosphoribosyltransferase: trpD.
2) Anthranilate <=> N-(5-Phospho-D-ribosyl)anthranilate. N-(5-Phospho-D-ribosyl)anthranilate + Diphosphate <=> Anthranilate + 5-Phospho-alpha-D-ribose 1-diphosphate (R01073, EC 2.4.2.18). Catalysed by anthranilate synthase/phosphoribosyltransferase: trpD.
3) N-(5-Phospho-D-ribosyl)anthranilate <=> 1-(2-Carboxyphenylamino)-1-deoxy-D-ribulose 5-phosphate (R03509, EC 5.3.1.24). Catalysed by indole-3-glycerol phosphate synthase / phosphoribosylanthranilate isomerase: trpCF (LUW96_18690).
4) 1-(2-Carboxyphenylamino)-1-deoxy-D-ribulose 5-phosphate <=> Indoleglycerol phosphate. 1-(2-Carboxyphenylamino)-1-deoxy-D-ribulose 5-phosphate <=> Indoleglycerol phosphate + CO2 + H2O (R03508, EC 4.1.1.48). Catalysed by indole-3-glycerol phosphate synthase / phosphoribosylanthranilate isomerase: trpCF.
5) Indoleglycerol phosphate <=> L-Tryptophan. L-Serine + Indoleglycerol phosphate <=> L-Tryptophan + D-Glyceraldehyde 3-phosphate + H2O (R02722, EC 4.2.1.20). Catalysed by tryptophan synthase alpha chain: trpA (LUW96_18680); tryptophan synthase beta chain: trpB (LUW96_18685).

## Reaction sequence 11
1) Acetyl-CoA + Oxaloacetate <=> Citrate. Citrate + CoA <=> Acetyl-CoA + H2O + Oxaloacetate (R00351, EC 2.3.3.1). Catalysed by citrate synthase: gltA (LUW96_15295), LUW96_25800.
2) Citrate <=> cis-Aconitate. Citrate <=> cis-Aconitate + H2O (R01325, EC 4.2.1.3). Catalysed by aconitate hydratase: LUW96_10850, acnA (LUW96_18770); aconitate hydratase 2 / 2-methylisocitrate dehydratase: acnB (LUW96_11350), acnB (LUW96_17225).
3) cis-Aconitate <=> Isocitrate. Isocitrate <=> cis-Aconitate + H2O (R01900, EC 4.2.1.3). Catalysed by aconitate hydratase: LUW96_10850, acnA; aconitate hydratase 2 / 2-methylisocitrate dehydratase: acnB.
4) Isocitrate <=> Glyoxylate. Isocitrate <=> Succinate + Glyoxylate (R00479, EC 4.1.3.1). Catalysed by isocitrate/methylisocitrate lyase: aceA (LUW96_08200).
5) Acetyl-CoA + Glyoxylate <=> (S)-Malate. (S)-Malate + CoA <=> Acetyl-CoA + H2O + Glyoxylate (R00472, EC 2.3.3.9). Catalysed by malate synthase: aceB (LUW96_08195).
6) (S)-Malate <=> Oxaloacetate. (S)-Malate + NAD+ <=> Oxaloacetate + NADH + H+ (R00342, EC 1.1.1.37). Catalysed by malate dehydrogenase: mdh (LUW96_03970).

## Reaction sequence 12
1) L-Aspartate <=> 4-Phospho-L-aspartate. ATP + L-Aspartate <=> ADP + 4-Phospho-L-aspartate (R00480, EC 2.7.2.4). Catalysed by aspartate kinase: lysC (LUW96_08315); bifunctional aspartokinase / homoserine dehydrogenase 1: thrA (LUW96_10695); bifunctional aspartokinase / homoserine dehydrogenase 2: LUW96_07230.
2) 4-Phospho-L-aspartate <=> L-Aspartate 4-semialdehyde. L-Aspartate 4-semialdehyde + Orthophosphate + NADP+ <=> 4-Phospho-L-aspartate + NADPH + H+ (R02291, EC 1.2.1.11). Catalysed by aspartate-semialdehyde dehydrogenase: asd (LUW96_04765).
3) L-Aspartate 4-semialdehyde <=> L-Homoserine. L-Homoserine + NAD+ <=> L-Aspartate 4-semialdehyde + NADH + H+ (R01773, EC 1.1.1.3). Catalysed by bifunctional aspartokinase / homoserine dehydrogenase 1: thrA; bifunctional aspartokinase / homoserine dehydrogenase 2: LUW96_07230. Alternatively: L-Homoserine + NADP+ <=> L-Aspartate 4-semialdehyde + NADPH + H+ (R01775, EC 1.1.1.3). Catalysed by bifunctional aspartokinase / homoserine dehydrogenase 1: thrA; bifunctional aspartokinase / homoserine dehydrogenase 2: LUW96_07230.
4) L-Homoserine <=> O-Phospho-L-homoserine. ATP + L-Homoserine <=> ADP + O-Phospho-L-homoserine (R01771, EC 2.7.1.39). Catalysed by homoserine kinase: thrB (LUW96_10700).
5) O-Phospho-L-homoserine <=> L-Threonine. O-Phospho-L-homoserine + H2O <=> L-Threonine + Orthophosphate (R01466, EC 4.2.3.1). Catalysed by threonine synthase: thrC (LUW96_10705).

## Reaction sequence 13
1) D-Glucose 1-phosphate <=> ADP-glucose. ATP + D-Glucose 1-phosphate <=> Diphosphate + ADP-glucose (R00948, EC 2.7.7.27). Catalysed by glucose-1-phosphate adenylyltransferase: glgC (LUW96_04750).
2) ADP-glucose <=> Amylose. ADP-glucose + Amylose <=> ADP + Amylose (R02421, EC 2.4.1.21). Catalysed by starch synthase: glgA (LUW96_04745).
3) Amylose <=> Starch (R02110, EC 2.4.1.18). Catalysed by 1,4-alpha-glucan branching enzyme: glgB (LUW96_04760).
4) Starch <=> Maltodextrin. Starch + n H2O <=> (n+1) Maltodextrin (R11261, EC 3.2.1.68). Catalysed by isoamylase: glgX (LUW96_20970).
5) Maltodextrin <=> 1-alpha-D-[(1->4)-alpha-D-Glucosyl](n-1)-alpha-D-glucopyranoside (R01824, EC 5.4.99.15). Catalysed by (1->4)-alpha-D-glucan 1-alpha-D-glucosylmutase: treY (LUW96_20965).
6) 1-alpha-D-[(1->4)-alpha-D-Glucosyl](n-1)-alpha-D-glucopyranoside <=> alpha,alpha-Trehalose. 1-alpha-D-[(1->4)-alpha-D-Glucosyl](n-1)-alpha-D-glucopyranoside + H2O <=> alpha,alpha-Trehalose + Maltodextrin (R11256, EC 3.2.1.141). Catalysed by maltooligosyltrehalose trehalohydrolase: treZ (LUW96_20960).

## Reaction sequence 14
1) L-Valine <=> 3-Methyl-2-oxobutanoic acid. Reaction R01214 (LUW96_07430), as in step 5 of reaction sequence 2.
2) 3-Methyl-2-oxobutanoic acid <=> 2-Dehydropantoate. 5,10-Methylenetetrahydrofolate + 3-Methyl-2-oxobutanoic acid + H2O <=> Tetrahydrofolate + 2-Dehydropantoate (R01226, EC 2.1.2.11). Catalysed by 3-methyl-2-oxobutanoate hydroxymethyltransferase: panB (LUW96_11435).
3) 2-Dehydropantoate <=> (R)-Pantoate. (R)-Pantoate + NADP+ <=> 2-Dehydropantoate + NADPH + H+ (R02472, EC 1.1.1.169). Catalysed by 2-dehydropantoate 2-reductase: panE (LUW96_12880), LUW96_21490, LUW96_27880.
4) New starting compound: L-Aspartate <=> beta-Alanine. L-Aspartate <=> beta-Alanine + CO2 (R00489, EC 4.1.1.11). Catalysed by aspartate 1-decarboxylase: panD (LUW96_11425).
5) (R)-Pantoate + beta-Alanine <=> Pantothenate. ATP + (R)-Pantoate + beta-Alanine <=> AMP + Diphosphate + Pantothenate (R02473, EC 6.3.2.1). Catalysed by pantoate--beta-alanine ligase: panC (LUW96_11430).

## Reaction sequence 15
1) 3-Methyl-2-oxobutanoic acid + Acetyl-CoA <=> alpha-Isopropylmalate. alpha-Isopropylmalate + CoA <=> Acetyl-CoA + 3-Methyl-2-oxobutanoic acid + H2O (R01213, EC 2.3.3.13). Catalysed by 2-isopropylmalate synthase: leuA (LUW96_00575), leuA (LUW96_11130).
2) alpha-Isopropylmalate <=> (2R,3S)-3-Isopropylmalate. alpha-Isopropylmalate <=> 2-Isopropylmaleate + H2O (R03968, EC 4.2.1.33). Catalysed by 3-isopropylmalate/(R)-2-methylmalate dehydratase large subunit: leuC (LUW96_11120); 3-isopropylmalate/(R)-2-methylmalate dehydratase small subunit: leuD (LUW96_11115). Then: (2R,3S)-3-Isopropylmalate <=> 2-Isopropylmaleate + H2O (R04001, EC 4.2.1.33). Catalysed by 3-isopropylmalate/(R)-2-methylmalate dehydratase large subunit: leuC; 3-isopropylmalate/(R)-2-methylmalate dehydratase small subunit: leuD.
3) (2R,3S)-3-Isopropylmalate => 4-Methyl-2-oxopentanoate. (2R,3S)-3-Isopropylmalate + NAD+ <=> (2S)-2-Isopropyl-3-oxosuccinate + NADH + H+ (R04426, EC 1.1.1.85). Catalysed by 3-isopropylmalate dehydrogenase: leuB (LUW96_11125). Then: 4-Methyl-2-oxopentanoate + CO2 <=> (2S)-2-Isopropyl-3-oxosuccinate (R01652). Non-enzymatic.

## Reaction sequence 16
1) D-Glucose 1-phosphate <=> dTDP-glucose. dTTP + D-Glucose 1-phosphate <=> Diphosphate + dTDP-glucose (R02328, EC 2.7.7.24). Catalysed by glucose-1-phosphate thymidylyltransferase: rfbA (LUW96_25680).
2) dTDP-glucose <=> dTDP-4-oxo-6-deoxy-D-glucose. dTDP-glucose <=> dTDP-4-oxo-6-deoxy-D-glucose + H2O (R06513, EC 4.2.1.46). Catalysed by dTDP-glucose 4,6-dehydratase: rfbB (LUW96_25685).
3) dTDP-4-oxo-6-deoxy-D-glucose <=> dTDP-4-dehydro-beta-L-rhamnose (R06514, EC 5.1.3.13). Catalysed by dTDP-4-dehydrorhamnose 3,5-epimerase: rfbC (LUW96_25670).
4) dTDP-4-dehydro-beta-L-rhamnose <=> dTDP-L-rhamnose. dTDP-L-rhamnose + NADP+ <=> dTDP-4-dehydro-beta-L-rhamnose + NADPH + H+ (R02777, EC 1.1.1.133). Catalysed by dTDP-4-dehydrorhamnose reductase: rfbD (LUW96_25675).

## Reaction sequence 17
1) Chorismate <=> Prephenate (R01715, EC 5.4.99.5). Catalysed by chorismate mutase / prephenate dehydratase: pheA (LUW96_00055); chorismate mutase / prephenate dehydrogenase: tyrA (LUW96_00065).

Name of this pathway: Biosynthesis of secondary metabolites - Klebsiella pasteurii
KEGG pathway kpas01110
Class: Pathway map
